EL (cumbof/muODE): fatty acid beta-oxidation I
Organism: an organism or community that the file does not name
13 reactions.

1. 3-Hydroxypropionyl-CoA hydro-lyase (rxn02181_c0), EC 4.2.1.116
   3-Hydroxypropanoyl-CoA <-> H2O + Acrylyl-CoA  (cytosol)

2. (S)-3-Hydroxydodecanoyl-CoA hydro-lyase (rxn02911_c0), EC 4.2.1.74
   (S)-3-Hydroxydodecanoyl-CoA <-> H2O + (2E)-Dodecenoyl-CoA  (cytosol)

3. (2S,3S)-3-Hydroxy-2-methylbutanoyl-CoA hydro-liase (rxn02934_c0), EC 4.2.1.150
   2-methyl-3-hydroxy-butyryl-CoA <-> H2O + Tiglyl-CoA  (cytosol)

4. (S)-3-Hydroxyisobutyryl-CoA hydro-lyase (rxn02949_c0), EC 4.2.1.150
   H2O + Methacrylyl-CoA <-> (S)-3-Hydroxyisobutyryl-CoA  (cytosol)

5. (S)-3-Hydroxyhexadecanoyl-CoA hydro-lyase (rxn03240_c0), EC 4.2.1.74
   (S)-3-Hydroxyhexadecanoyl-CoA <-> H2O + (2E)-Hexadecenoyl-CoA  (cytosol)

6. (S)-3-Hydroxytetradecanoyl-CoA hydro-lyase (rxn03241_c0), EC 4.2.1.74
   (S)-3-Hydroxytetradecanoyl-CoA <-> H2O + (2E)-Tetradecenoyl-CoA  (cytosol)

7. (S)-Hydroxydecanoyl-CoA hydro-lyase (rxn03245_c0), EC 4.2.1.74
   (S)-Hydroxydecanoyl-CoA <-> H2O + (2E)-Decenoyl-CoA  (cytosol)

8. (S)-Hydroxyoctanoyl-CoA hydro-lyase (rxn03247_c0), EC 4.2.1.74
   (S)-Hydroxyoctanoyl-CoA <-> H2O + (2E)-Octenoyl-CoA  (cytosol)

9. (S)-Hydroxyhexanoyl-CoA hydro-lyase (rxn03250_c0), EC 4.2.1.74
   (S)-Hydroxyhexanoyl-CoA <-> H2O + (2E)-Hexenoyl-CoA  (cytosol)

10. (3S)-3-Hydroxyacyl-CoA hydro-lyase (rxn06216_c0), EC 4.2.1.74
   (S)-3-Hydroxyacyl-CoA <-> H2O + trans-2-Enoyl-CoA  (cytosol)

11. rxn07679 (rxn07679_c0), EC 4.2.1.74
   3-Hydroxy-OPC8-CoA <-> H2O + trans-2-Enoyl-OPC8-CoA  (cytosol)

12. rxn07683 (rxn07683_c0), EC 4.2.1.74
   3-Hydroxy-OPC6-CoA <-> H2O + trans-2-Enoyl-OPC6-CoA  (cytosol)

13. rxn07687 (rxn07687_c0), EC 4.2.1.74
   3-Hydroxy-OPC4-CoA <-> H2O + trans-2-Enoyl-OPC4-CoA  (cytosol)